Organism: Bacteroides stercoris ATCC 43183
Category: Metabolite Pathway / Metabolic
Propagated by homology from SMP0001067

## Summary
Phospholipids are membrane components in E. coli. The major phospholipids of E. coli are phosphatidylethanolamine, phosphatidylglycerol, and cardiolipin. All phospholipids contain sn-glycerol-3-phosphate esterified with fatty acids at the sn-1 and sn-2 positions. The reaction starts from a glycerone phosphate (dihydroxyacetone phosphate) produced in glycolysis. The glycerone phosphate is transformed into an sn-glycerol 3-phosphate (glycerol 3 phosphate) by NADPH-driven glycerol-3-phosphate dehydrogenase. sn-Glycerol 3-phosphate is transformed to a 1-acyl-sn-glycerol 3-phosphate (lysophosphatidic acid). This can be achieved by an sn-glycerol-3-phosphate acyltransferase that interacts either with a long-chain acyl-CoA or with an acyl-[acp]. The 1-acyl-sn-glycerol 3-phosphate is transformed into a 1,2-diacyl-sn-glycerol 3-phosphate (phosphatidic acid) through a 1-acylglycerol-3-phosphate O-acyltransferase. This compound is then converted into a CPD-diacylglycerol through a CTP phosphatidate cytididyltransferase. CPD-diacylglycerol can be transformed either into an L-1-phosphatidylserine or an L-1-phosphatidylglycerol-phosphate through a phosphatidylserine synthase or a phosphatidylglycerophosphate synthase, respectively. The L-1-phosphatidylserine transforms into L-1-phosphatidylethanolamine through a phosphatidylserine decarboxylase. On the other hand, L-1-phosphatidylglycerol-phosphate gets transformed into an L-1-phosphatidyl-glycerol through a phosphatidylglycerophosphatase. These 2 products combine to produce a cardiolipin and an ethanolamine. The L-1 phosphatidyl-glycerol can also interact with cardiolipin synthase resulting in a glycerol and a cardiolipin.

## Proteins
Glycerol-3-phosphate dehydrogenase; Histidine kinase; 1-acyl-sn-glycerol-3-phosphate acyltransferase; Phosphatidate cytidylyltransferase; Cardiolipin synthase; CDP-diacylglycerol--serine O-phosphatidyltransferase; Phosphatidylglycerophosphatase A; Pyruvate dehydrogenase

## Genes in the diagram
BACSTE_03222, BACSTE_03340, BACSTE_01788, cdsA, BACSTE_03139, BACSTE_00492, BACSTE_03410, BACSTE_01699, pgpA, BACSTE_03381

## Metabolites
11,12-Methyleneoctadecanoyl-CoA; acyl-[acp] ; a holo-[acyl-carrier protein]; CDP-DG(14:0/19:0cycw7); CL(14:0/19:0cycw7/14:0/19:0cycw7); Cytidine monophosphate; Cytidine triphosphate; Dihydroxyacetone phosphate; Ethanolamine; Glycerol; Glycerol 3-phosphate; L-Serine; LysoPA(14:0/0:0); NADP; NADPH; PA(14:0/19:0cycw7); PE(14:0/19:0cycw7); PG(14:0/19:0cycw7); PGP(14:0/19:0cycw7); Protein; PS(14:0/19:0cycw7); Tetradecanoyl-CoA 

## Reactions among these elements
1. 2 PG(14:0/19:0cycw7) => Glycerol + CL(14:0/19:0cycw7/14:0/19:0cycw7); enzyme: cardiolipin synthase

Pathway: Phospholipid Biosynthesis CL(14:0/19:0cycw7/14:0/19:0cycw7) (SMP0647290)